28091.9 (emmamglass/Bacterial_Pathogens_GENRE_Database): Purine metabolism
Organism: Neisseria weaveri
81 reactions and 93 genes.
The model file names no subsystems; reactions are grouped by the subsystem or pathway that their identifiers have in BiGG, VMH, KEGG or MetaCyc, so a group may be only a fragment of its pathway.
The model names genes by KEGG entries, such as caqa:MICH65_0286. These are probably homologs, not this organism's own genes.

1. Polyribonucleotide:Phosphate Guanylyltransferase, EC 2.7.7.8
   Phosphate => GDP  (cytosol)
   Genes: caqa:MICH65_0286 or nwe:SAMEA3174300_1382

2. Polyribonucleotide:Phosphate Adenylyltransferase, EC 2.7.7.8
   Phosphate => ADP  (cytosol)
   Genes: caqa:MICH65_0286 or nwe:SAMEA3174300_1382

3. AMP polynucleotidylexotransferase, EC 2.7.7.19, 2.7.7.48, 2.7.7.6
   PPi => ATP  (cytosol)
   Genes: dto:TOL2_C34870 or nwe:SAMEA3174300_1920 or nwe:SAMEA3174300_0252 or nwe:SAMEA3174300_1921 or nwe:SAMEA3174300_1952 or coo:CCU_27490

4. Gtp:Rna Guanylyltransferase (Dna-Directed), EC 2.7.7.48, 2.7.7.6
   PPi => GTP  (cytosol)
   Genes: dto:TOL2_C34870 or nwe:SAMEA3174300_1920 or nwe:SAMEA3174300_0252 or nwe:SAMEA3174300_1921 or nwe:SAMEA3174300_1952 or coo:CCU_27490

5. Phosphoribosylaminoimidazole-Succinocarboxamide Synthetase, EC 6.3.2.6
   L-Aspartate + 5'-Phosphoribosyl-4-carboxy-5-aminoimidazole + ATP => SAICAR + ADP + Phosphate + 2 H+  (cytosol)
   Genes: nwe:SAMEA3174300_0240

6. 6-N-(1,2-Dicarboxyethyl)Amp Amp-Lyase, EC 4.3.2.2
   SAICAR <=> Fumarate + AICAR  (cytosol)
   Genes: bhm:D558_2621 or nwe:SAMEA3174300_1829

7. 6-N-(1,2-dicarboxyethyl)AMP AMP-lyase, EC 4.3.2.2
   Adenylosuccinate <=> AMP + Fumarate  (cytosol)
   Genes: bhm:D558_2621 or nwe:SAMEA3174300_1829

8. 10-Formyltetrahydrofolate:5'-phosphoribosyl-5-amino-4-, EC 2.1.2.3
   10-Formyltetrahydrofolate + AICAR <=> FAICAR + Tetrahydrofolate  (cytosol)
   Genes: nwe:SAMEA3174300_1569

9. Phosphoribosylglycinamide Formyltransferase, EC 2.1.2.2
   10-Formyltetrahydrofolate + GAR <=> H+ + Tetrahydrofolate + N-Formyl-GAR  (cytosol)
   Genes: nwe:SAMEA3174300_1058

10. Phosphoribosylformylglycinamidine Synthase, EC 6.3.5.3
   N-Formyl-GAR + H2O + ATP + L-Glutamine => ADP + Phosphate + L-Glutamate + H+ + 5'-Phosphoribosylformylglycinamidine  (cytosol)
   Genes: nwe:SAMEA3174300_0642

11. Phosphoribosylformylglycinamidine Cyclo-Ligase, EC 6.3.3.1
   5'-Phosphoribosylformylglycinamidine + ATP <=> ADP + Phosphate + H+ + AIR  (cytosol)
   Genes: nci:NCTC10296_01690

12. 5-Amino-1-(5-Phospho-D-Ribosyl)Imidazole:Carbon-Dioxide Ligase (Adp-Forming), EC 6.3.4.18
   H2CO3 + AIR + ATP => 5-phosphoribosyl-5-carboxyaminoimidazole + ADP + Phosphate + 2 H+  (cytosol)
   Genes: nwe:SAMEA3174300_0940

13. IMP 1,2-hydrolase (decyclizing), EC 2.1.2.3, 3.5.4.10
   FAICAR => H2O + IMP  (cytosol)
   Genes: nwe:SAMEA3174300_1569

14. 5'-AMP nucleotidase, EC 3.1.3.5, 3.1.3.99
   H2O + IMP <=> Inosine + Phosphate  (cytosol)
   Genes: vim:GWK91_15975 or bana:BARAN1_0251 or nwe:SAMEA3174300_0328 or acel:acsn021_34180 or mdv:C5Q96_06450

15. Inosinase, EC 3.2.2.1, 3.2.2.2
   H2O + Inosine <=> HYXN + beta-D-Ribofuranose  (cytosol)
   Genes: nwe:SAMEA3174300_0853

16. Hypoxanthine Phosphoribosyltransferase, EC 2.4.2.8
   HYXN + PRPP => PPi + H+ + IMP  (cytosol)
   Genes: phx:KGNDJEFE_00594 or nwe:SAMEA3174300_1404

17. IMP dehydrogenase, EC 1.1.1.205
   H2O + NAD + IMP <=> NADH + H+ + XMP  (cytosol)
   Genes: nwe:SAMEA3174300_1025 or afri:E3E15_02410

18. Xanthosine 5'-Phosphate Phosphohydrolase, EC 3.1.3.5
   H2O + XMP => Xanthosine + Phosphate  (cytosol)
   Genes: vim:GWK91_15975 or bana:BARAN1_0251 or nwe:SAMEA3174300_0328 or acel:acsn021_34180 or mdv:C5Q96_06450

19. RXN0-363, EC 3.2.2.1, 3.2.2.8
   H2O + Xanthosine <=> D-Ribose + XAN  (cytosol)
   Genes: nwe:SAMEA3174300_0853

20. Xmp:Pyrophosphate Phosphoribosyltransferase, EC 2.4.2.22, 2.4.2.8
   XAN + PRPP => PPi + H+ + XMP  (cytosol)
   Genes: phx:KGNDJEFE_00594 or nwe:SAMEA3174300_1404

21. Gmp Synthetase, EC 6.3.4.1, 6.3.5.2
   ATP + NH3 + XMP => PPi + AMP + 3 H+ + GMP  (cytosol)
   Genes: nwe:SAMEA3174300_0499

22. 5'-AMP nucleotidase, EC 3.1.3.5
   H2O + GMP <=> Phosphate + Guanosine  (cytosol)
   Genes: vim:GWK91_15975 or bana:BARAN1_0251 or nwe:SAMEA3174300_0328 or acel:acsn021_34180 or mdv:C5Q96_06450

23. Guanosine ribohydrolase, EC 3.2.2.1
   H2O + Guanosine <=> Guanine + beta-D-Ribofuranose  (cytosol)
   Genes: nwe:SAMEA3174300_0853

24. Diphosphate 5-Phospho-Alpha-D-Ribosyltransferase, EC 2.4.2.22, 2.4.2.7, 2.4.2.8
   PRPP + Guanine => PPi + H+ + GMP  (cytosol)
   Genes: phx:KGNDJEFE_00594 or syf:Synpcc7942_2454 or nwe:SAMEA3174300_0254 or nwe:SAMEA3174300_1404

25. Guanylate Kinase, EC 2.7.4.8
   ATP + H+ + GMP <=> ADP + GDP  (cytosol)
   Genes: nwe:SAMEA3174300_0253 or btg:BTB_502p06140

26. N-Ribosyladenine Ribohydrolase, EC 3.2.2.1, 3.2.2.7
   H2O + Adenosine <=> Adenine + beta-D-Ribofuranose  (cytosol)
   Genes: nwe:SAMEA3174300_0853

27. ADENPRIBOSYLTRAN-RXN, EC 2.4.2.7, 2.4.2.8
   Adenine + PRPP => PPi + AMP + H+  (cytosol)
   Genes: phx:KGNDJEFE_00594 or syf:Synpcc7942_2454 or nwe:SAMEA3174300_0254 or nwe:SAMEA3174300_1404

28. Adenine aminohydrolase, EC 3.5.4.2
   H2O + H+ + Adenine <=> NH3 + HYXN  (cytosol)
   Genes: acin:CBP34_04590

29. Amp Phosphoribohydrolase, EC 3.2.2.4
   H2O + AMP <=> alpha-D-Ribose 5-phosphate + Adenine  (cytosol)
   Genes: ebt:EBL_c08290 or mec:Q7C_2179

30. GMP synthase, EC 6.3.5.2
   H2O + ATP + L-Glutamine + XMP => PPi + AMP + L-Glutamate + 3 H+ + GMP  (cytosol)
   Genes: nwe:SAMEA3174300_0499

31. ADENYLOSUCCINATE-SYNTHASE-RXN, EC 6.3.4.4
   GTP + L-Aspartate + IMP => Phosphate + GDP + 2 H+ + Adenylosuccinate  (cytosol)
   Genes: nwe:SAMEA3174300_0589

32. Deoxyadenosine 5'-Triphosphate:Dna Deoxynucleotidyltransferase (Dna-Directed), EC 2.7.7.7
   PPi => dATP  (cytosol)
   Genes: cau:Caur_1621 or nwe:SAMEA3174300_1803 or nwe:SAMEA3174300_1166 or nwe:SAMEA3174300_0131 or chrz:CO230_06330 or nwe:SAMEA3174300_0200 or nwe:SAMEA3174300_0002 or nzo:SAMEA4504057_1342 or nwe:SAMEA3174300_0707 or nwe:SAMEA3174300_0302 or nwe:SAMEA3174300_1702 or nwe:SAMEA3174300_0496 or cts:Ctha_0031 or pgv:SL003B_2510 or mesp:C1M53_11155

33. dATP:pyruvate 2-O-phosphotransferase, EC 2.7.1.40
   dADP + Phosphoenolpyruvate + H+ <=> Pyruvate + dATP  (cytosol)
   Genes: nwe:SAMEA3174300_1637

34. GTP:pyruvate 2-O-phosphotransferase, EC 2.7.1.40
   Phosphoenolpyruvate + GDP + H+ <=> Pyruvate + GTP  (cytosol)
   Genes: nwe:SAMEA3174300_1637

35. dATP:pyruvate O2-phosphotransferase, EC 2.7.1.40
   dGDP + Phosphoenolpyruvate + H+ <=> Pyruvate + dGTP  (cytosol)
   Genes: nwe:SAMEA3174300_1637

36. 2'-Deoxyguanosine 5'-triphosphate diphosphohydrolase, EC 3.6.1.-, 3.6.1.19
   H2O + dGTP => dGMP + PPi + 2 H+  (cytosol)
   Genes: nwe:SAMEA3174300_1216 or gct:GC56T3_0826

37. 2'-Deoxyguanosine 5'-monophosphate phosphohydrolase, EC 3.1.3.5
   H2O + dGMP => Deoxyguanosine + Phosphate  (cytosol)
   Genes: vim:GWK91_15975 or bana:BARAN1_0251 or nwe:SAMEA3174300_0328 or acel:acsn021_34180 or mdv:C5Q96_06450

38. dGTP triphosphohydrolase, EC 3.1.5.1
   H2O + dGTP <=> Deoxyguanosine + H+ + Triphosphate  (cytosol)
   Genes: nwe:SAMEA3174300_0424

39. ATP:deoxyguanosine 5'-phosphotransferase, EC 2.7.1.113
   ATP + Deoxyguanosine <=> ADP + H+ + dGMP  (cytosol)
   Genes: nwe:SAMEA3174300_0921

40. Dgmp Phosphotransferase, EC 2.7.4.12, 2.7.4.8
   ATP + H+ + dGMP <=> ADP + dGDP  (cytosol)
   Genes: nwe:SAMEA3174300_0253 or btg:BTB_502p06140

41. 2'-Deoxyguanosine 5'-diphosphate:oxidized-thioredoxin, EC 1.17.4.1
   GDP + trdrd <=> H2O + dGDP + trdox  (cytosol)
   Genes: nwe:SAMEA3174300_0601 or sagu:CDO87_13670 or nwe:SAMEA3174300_0603

42. Dgdp Phosphotransferase, EC 2.7.4.6
   ATP + dGDP <=> ADP + dGTP  (cytosol)
   Genes: nwe:SAMEA3174300_0364

43. 2'-Deoxyadenosine 5'-diphosphate:oxidized-thioredoxin, EC 1.17.4.1
   ADP + trdrd <=> H2O + dADP + trdox  (cytosol)
   Genes: nwe:SAMEA3174300_0601 or sagu:CDO87_13670 or nwe:SAMEA3174300_0603

44. Dadp Phosphotransferase, EC 2.7.4.6
   ATP + dADP <=> ADP + dATP  (cytosol)
   Genes: nwe:SAMEA3174300_0364

45. Atp:Damp Phosphotransferase, EC 2.7.4.11, 2.7.4.3
   ATP + H+ + dAMP <=> ADP + dADP  (cytosol)
   Genes: nwe:SAMEA3174300_1264

46. Deoxyguanosine 5'-Triphosphate:Dna Deoxynucleotidyltransferase (Dna-Directed), EC 2.7.7.7
   PPi => dGTP  (cytosol)
   Genes: cau:Caur_1621 or nwe:SAMEA3174300_1803 or nwe:SAMEA3174300_1166 or nwe:SAMEA3174300_0131 or chrz:CO230_06330 or nwe:SAMEA3174300_0200 or nwe:SAMEA3174300_0002 or nzo:SAMEA4504057_1342 or nwe:SAMEA3174300_0707 or nwe:SAMEA3174300_0302 or nwe:SAMEA3174300_1702 or nwe:SAMEA3174300_0496 or cts:Ctha_0031 or pgv:SL003B_2510 or mesp:C1M53_11155

47. Adenylate Cyclase, Nucleus, EC 4.6.1.1
   ATP => cAMP + PPi + H+  (cytosol)
   Genes: nwe:SAMEA3174300_1788 or metu:GNH96_15220 or oac:Oscil6304_5106 or ter:Tery_3412 or lfs:HFV01_24045 or pser:ABRG53_0221 or lep:Lepto7376_4199

48. Guanylate Cyclase, Nucleus, EC 4.6.1.1, 4.6.1.2
   GTP => cGMP + PPi + H+  (cytosol)
   Genes: nwe:SAMEA3174300_1788 or metu:GNH96_15220 or oac:Oscil6304_5106 or ter:Tery_3412 or lfs:HFV01_24045 or pser:ABRG53_0221 or lep:Lepto7376_4199

49. Sulfate Adenylyltransferase, EC 2.7.7.4
   APS + PPi => Sulfate + ATP  (cytosol)
   Genes: chel:AL346_24295 or rpe:RPE_1761 or mee:DA075_27050 or beba:BWI17_13300 or sno:Snov_3279 or pmob:HG718_01310 or ahu:A6A40_03165

50. Adenylylsulfate Kinase, EC 2.7.1.25
   ATP + APS <=> 3-phosphoadenylylsulfate + ADP + H+  (cytosol)
   Genes: chel:AL346_24295 or rpe:RPE_1761 or sno:Snov_3279 or pmob:HG718_01310 or ahu:A6A40_03165

51. GTP diphosphohydrolase (diphosphate-forming), EC 3.6.1.19, 3.6.1.8
   H2O + GTP => GMP + PPi + 2 H+  (cytosol)
   Genes: nwe:SAMEA3174300_1216 or gct:GC56T3_0826

52. 3.6.4.9-RXN, EC 3.6.1.15, 3.6.1.3, 3.6.1.5
   H2O + ATP => ADP + Phosphate + H+  (cytosol)
   Genes: dein:DAAJ005_10710 or gps:C427_1952 or nwe:SAMEA3174300_0648 or nwe:SAMEA3174300_0116

53. Glutamine Ribosylpyrophosphate 5-Phosphate Amidotransferase, EC 2.4.2.14
   H2O + L-Glutamine + PRPP => PPi + L-Glutamate + H+ + 5-Phosphoribosylamine  (cytosol)
   Genes: nwe:SAMEA3174300_0407 or meye:TL18_04150

54. Phosphoribosylglycinamide Synthetase, EC 6.3.4.13
   5-Phosphoribosylamine + ATP + Glycine => GAR + ADP + Phosphate + H+  (cytosol)
   Genes: nwe:SAMEA3174300_1754

55. 2',3'-Cyclic GMP 3'-nucleotidohydrolase, EC 3.1.4.16
   2',3'-Cyclic GMP + H2O <=> Gp + H+  (cytosol)
   Genes: vim:GWK91_15975

56. 3'-nucleotidase (GMP), EC 3.1.3.6
   H2O + Gp => Guanosine + Phosphate  (cytosol)
   Genes: vim:GWK91_15975

57. 2',3'-Cyclic AMP 3'-nucleotidohydrolase, EC 3.1.4.16
   2',3'-Cyclic AMP + H2O <=> 3'-AMP + H+  (cytosol)
   Genes: vim:GWK91_15975

58. 3'-Adenosine monophosphate phosphohydrolase, EC 3.1.3.6
   H2O + 3'-AMP => Phosphate + Adenosine  (cytosol)
   Genes: vim:GWK91_15975

59. 5'-Nucleotidase, EC 3.1.3.5
   H2O + AMP => Adenosine + Phosphate  (cytosol)
   Genes: vim:GWK91_15975 or bana:BARAN1_0251 or nwe:SAMEA3174300_0328 or acel:acsn021_34180 or mdv:C5Q96_06450

60. 2'-Deoxyadenosine 5'-monophosphate phosphohydrolase, EC 3.1.3.5
   dAMP + H2O => Deoxyadenosine + Phosphate  (cytosol)
   Genes: vim:GWK91_15975 or bana:BARAN1_0251 or nwe:SAMEA3174300_0328 or acel:acsn021_34180 or mdv:C5Q96_06450

61. 1-(5'-Phosphoribosyl)-5-Amino-4-Imidazolecarboxamide:Pyrophosphate Phosphoribosyltransferase, EC 2.4.2.7
   5-Amino-4-imidazolecarboxyamide + PRPP => AICAR + PPi + H+  (cytosol)
   Genes: syf:Synpcc7942_2454 or nwe:SAMEA3174300_0254

62. Gtp Diphosphokinase, EC 2.7.6.5
   ATP + GTP <=> AMP + 2 H+ + Guanosine 5'-triphosphate,3'-diphosphate  (cytosol)
   Genes: nwe:SAMEA3174300_1120 or nwe:SAMEA3174300_0251

63. Guanosine-5'-Triphosphate,3'-Diphosphate Pyrophosphatase, EC 3.6.1.11, 3.6.1.40
   Guanosine 5'-triphosphate,3'-diphosphate + H2O => Guanosine 3',5'-bis(diphosphate) + Phosphate + H+  (cytosol)
   Genes: tav:G4V39_10830 or tid:Thein_0147 or nwe:SAMEA3174300_0396

64. Guanosine-3',5'-bis(diphosphate) 3'-pyrophosphohydrolase, EC 3.1.7.2
   H2O + Guanosine 3',5'-bis(diphosphate) => PPi + GDP  (cytosol)
   Genes: nwe:SAMEA3174300_0251

65. Adp-Ribose Pyrophosphatase, EC 3.6.1.-, 3.6.1.13, 3.6.1.21
   ADPribose + H2O => AMP + 2 H+ + ribose-5-phosphate  (cytosol)
   Genes: nwe:SAMEA3174300_0862

66. Urate,Nadh:Oxygen Oxidoreductase (5-Hydroxyisourate Forming), EC 1.14.13.113
   Urate + NADH + O2 + H+ => 5-Hydroxyisourate + H2O + NAD  (cytosol)
   Genes: kgy:EHF36_08190

67. ATP:IDP phosphotransferase, EC 2.7.4.6
   IDP + ATP <=> ADP + ITP  (cytosol)
   Genes: nwe:SAMEA3174300_0364

68. Inosine 5'-triphosphate pyrophosphohydrolase, EC 3.6.1.-, 3.6.1.19, 3.6.1.8
   ITP + H2O => IMP + PPi + 2 H+  (cytosol)
   Genes: nwe:SAMEA3174300_1216 or gct:GC56T3_0826

69. ATP:ADP phosphatransferase
   =>
   Genes: nwe:SAMEA3174300_0364 Closed in the default model.

70. Gdp Phosphotransferase, EC 2.7.4.6
   ATP + GDP <=> ADP + GTP  (cytosol)
   Genes: nwe:SAMEA3174300_0364

71. Atp:Didp Phosphotransferase, EC 2.7.4.6
   dIDP + ATP <=> dITP + ADP  (cytosol)
   Genes: nwe:SAMEA3174300_0364

72. 2'-Deoxyinosine-5'-triphosphate pyrophosphohydrolase, EC 3.6.1.-, 3.6.1.19
   dITP + H2O => dIMP + PPi + 2 H+  (cytosol)
   Genes: nwe:SAMEA3174300_1216 or gct:GC56T3_0826

73. 5-carboxyamino-1-(5-phospho-D-ribosyl)imidazole carboxymutase, EC 5.4.99.18
   5'-Phosphoribosyl-4-carboxy-5-aminoimidazole => H+ + 5-phosphoribosyl-5-carboxyaminoimidazole  (cytosol)
   Genes: nwe:SAMEA3174300_1008

74. Adenylokinase, EC 2.7.4.3
   ATP + AMP + H+ <=> 2 ADP  (cytosol)
   Genes: nwe:SAMEA3174300_1264

75. P1,P4-Bis(5'-nucleosyl)-tetraphosphate nucleotidohydrolase, EC 3.6.1.17
   XppppX + H2O => H+ + XMP + XTP  (cytosol)
   Genes: ttn:TTX_1445

76. XTP pyrophosphohydrolase, EC 3.6.1.-, 3.6.1.19, 3.6.1.66
   XTP + H2O => XMP + PPi + 2 H+  (cytosol)
   Genes: nwe:SAMEA3174300_1216 or gct:GC56T3_0826

77. Bis(5'-Nucleosyl)-Tetraphosphatase (Asymmetrical), EC 3.6.1.17
   GppppG + H2O => GTP + H+ + GMP  (cytosol)
   Genes: ttn:TTX_1445

78. APS:ATP adenylyltransferase, EC 2.7.7.53
   ATP + APS => Sulfate + H+ + AppppA  (cytosol)
   Genes: pfi:PFC_04760

79. Bis(5'-Nucleosyl)-Tetraphosphatase (Symmetrical), EC 3.6.1.41
   AppppA + H2O <=> 2 ADP  (cytosol)
   Genes: nwe:SAMEA3174300_1220 or cari:FNU76_08260

80. P1,P4-Bis(5'-Adenosyl)-Tetraphosphate Adenylohydrolase, EC 3.6.1.17, 3.6.1.61
   H2O + AppppA <=> ATP + AMP + H+  (cytosol)
   Genes: ttn:TTX_1445

81. ADP:ATP adenylyltransferase, EC 2.7.7.53
   ATP + ADP => Phosphate + H+ + AppppA  (cytosol)
   Genes: pfi:PFC_04760

Genes: caqa:MICH65_0286, nwe:SAMEA3174300_1382, dto:TOL2_C34870, nwe:SAMEA3174300_1920, nwe:SAMEA3174300_0252, nwe:SAMEA3174300_1921, nwe:SAMEA3174300_1952, coo:CCU_27490, nwe:SAMEA3174300_0940, nwe:SAMEA3174300_0240, cau:Caur_1621, nwe:SAMEA3174300_1803, nwe:SAMEA3174300_1166, nwe:SAMEA3174300_0131, chrz:CO230_06330, nwe:SAMEA3174300_0200, nwe:SAMEA3174300_0002, nzo:SAMEA4504057_1342, nwe:SAMEA3174300_0707, nwe:SAMEA3174300_0302, nwe:SAMEA3174300_1702, nwe:SAMEA3174300_0496, cts:Ctha_0031, pgv:SL003B_2510, mesp:C1M53_11155, nwe:SAMEA3174300_1788, metu:GNH96_15220, oac:Oscil6304_5106, ter:Tery_3412, lfs:HFV01_24045, pser:ABRG53_0221, lep:Lepto7376_4199, nwe:SAMEA3174300_1637, chel:AL346_24295, rpe:RPE_1761, mee:DA075_27050, beba:BWI17_13300, sno:Snov_3279, pmob:HG718_01310, ahu:A6A40_03165, nci:NCTC10296_01690, tav:G4V39_10830, tid:Thein_0147, nwe:SAMEA3174300_0396, nwe:SAMEA3174300_1216, gct:GC56T3_0826, nwe:SAMEA3174300_1754, dein:DAAJ005_10710, gps:C427_1952, nwe:SAMEA3174300_0648, nwe:SAMEA3174300_0116, nwe:SAMEA3174300_1569, bhm:D558_2621, nwe:SAMEA3174300_1829, nwe:SAMEA3174300_0407, meye:TL18_04150, phx:KGNDJEFE_00594, nwe:SAMEA3174300_1404, syf:Synpcc7942_2454, nwe:SAMEA3174300_0254, vim:GWK91_15975, bana:BARAN1_0251, nwe:SAMEA3174300_0328, acel:acsn021_34180, mdv:C5Q96_06450, nwe:SAMEA3174300_0499, nwe:SAMEA3174300_0853, acin:CBP34_04590, nwe:SAMEA3174300_0642, nwe:SAMEA3174300_0601, sagu:CDO87_13670, nwe:SAMEA3174300_0603, nwe:SAMEA3174300_1120, nwe:SAMEA3174300_0251, nwe:SAMEA3174300_1058, nwe:SAMEA3174300_1220, cari:FNU76_08260, nwe:SAMEA3174300_0862, kgy:EHF36_08190, ebt:EBL_c08290, mec:Q7C_2179, nwe:SAMEA3174300_0364, nwe:SAMEA3174300_1008, nwe:SAMEA3174300_1025, afri:E3E15_02410, nwe:SAMEA3174300_0589, nwe:SAMEA3174300_1264, nwe:SAMEA3174300_0424, nwe:SAMEA3174300_0253, btg:BTB_502p06140, nwe:SAMEA3174300_0921, ttn:TTX_1445, pfi:PFC_04760